Glutathione metabolism in Anaeromassilibacillus sp. An250 (metagenomic species pangenome msp_1356)
Subsystem of Gut microbiome atlas model msp_1356, a genome-scale metabolic model of Anaeromassilibacillus sp. An250 (metagenomic species pangenome msp_1356). It holds 6 reactions.
The model file names no subsystems; reactions are grouped by the subsystem or pathway that their identifiers have in BiGG, VMH, KEGG or MetaCyc, so a group may be only a fragment of its pathway.

- NADP + Isocitrate -> NADPH + CO2 + 2-Oxoglutarate in the cytosol. Isocitrate:NADP+ oxidoreductase (decarboxylating) (EC 1.1.1.42), no gene assigned.
- H2O + GSH <-> L-Glutamate + Cys-Gly in the cytosol. glutathione hydralase (periplasmic) (EC 2.3.2.2, 3.4.11.4), no gene assigned.
- H2O + Cys-Gly <-> Glycine + L-Cysteine in the cytosol. membrane alanyl aminopeptidase (EC 3.4.11.2, 3.4.11.1, 3.4.11.23, 3.4.13.3), no gene assigned.
- S-Adenosylmethioninamine + Cadaverine -> H+ + 5-Methylthioadenosine + Aminopropylcadaverine in the cytosol. S-adenosylmethioninamine:cadaverine 3-aminopropyltransferase (EC 2.5.1.16), no gene assigned.
- H2O + 2'-Deoxyribonucleoside diphosphate + Tryparedoxin disulfide -> 2 H+ + Ribonucleoside diphosphate + Tryparedoxin in the cytosol. 2'-deoxyribonucleoside-diphosphate:tryparedoxin-disulfide (EC 1.17.4.1), no gene assigned.
- TSH + Ribonucleoside diphosphate -> H2O + TSST + 2'-Deoxyribonucleoside diphosphate in the cytosol. 2'-deoxyribonucleoside-diphosphate:trypanothione-disulfide (EC 1.17.4.1), no gene assigned.